Sulfur metabolism - Aliarcobacter butzleri 7h1h
KEGG pathway abl00920
Organism: Aliarcobacter butzleri 7h1h (Prokaryotes > Bacteria > Campylobacterota > Aliarcobacter)
The steps and any description are KEGG's general ones. This genome's genes are matched to them by orthology.
Class: Metabolism > Energy metabolism

Cysteine biosynthesis, serine => cysteine (module M00021, complete in this genome):
(1) L-Serine => O-Acetyl-L-serine. L-Serine + Acetyl-CoA <=> O-Acetyl-L-serine + CoA (R00586, EC 2.3.1.30). Catalysed by serine O-acetyltransferase: A7H1H_0666, cysE (A7H1H_0969).
(2) O-Acetyl-L-serine + Hydrogen sulfide => L-Cysteine. O-Acetyl-L-serine + Hydrogen sulfide <=> L-Cysteine + Acetate (R00897, EC 2.5.1.47). Catalysed by cysteine synthase: cysK1 (A7H1H_2103), cysK2 (A7H1H_2262).

Assimilatory sulfate reduction, sulfate => H2S (module M00176, partly present):
(1) Sulfate <=> Adenylyl sulfate. ATP + Sulfate <=> Diphosphate + Adenylyl sulfate (R00529, EC 2.7.7.4). Catalysed by sulfate adenylyltransferase subunit 1: cysNC (A7H1H_2107); sulfate adenylyltransferase subunit 2: cysD (A7H1H_2106).
(2) Adenylyl sulfate => 3'-Phosphoadenylyl sulfate. Reaction R00509. No gene is listed for this step.
(3) 3'-Phosphoadenylyl sulfate => Sulfite. Thioredoxin + 3'-Phosphoadenylyl sulfate <=> Thioredoxin disulfide + Sulfite + Adenosine 3',5'-bisphosphate (R02021, EC 1.8.4.8). Catalysed by phosphoadenosine phosphosulfate reductase: cysH (A7H1H_2105).
(4) Sulfite <=> Hydrogen sulfide. Hydrogen sulfide + 6 Oxidized ferredoxin + 3 H2O <=> Sulfite + 6 Reduced ferredoxin + 6 H+ (R00859, EC 1.8.7.1). Catalysed by sulfite reductase (ferredoxin): nirA (A7H1H_1949), cysI (A7H1H_2108).

Further reactions:
* Thiosulfate => Tetrathionate. 2 Thiosulfate + 2 Ferricytochrome c <=> Tetrathionate + 2 Ferrocytochrome c (R00029, EC 1.8.2.2). Catalysed by thiosulfate dehydrogenase: A7H1H_0911.
* 3'-Phosphoadenylyl sulfate => Adenylyl sulfate. 3'-Phosphoadenylyl sulfate + H2O <=> Adenylyl sulfate + Orthophosphate (R00508, EC 3.1.3.7). Catalysed by bifunctional oligoribonuclease and PAP phosphatase NrnA: A7H1H_1973.
* O-Succinyl-L-homoserine + Hydrogen sulfide => Succinate + L-Homocysteine. O-Succinyl-L-homoserine + Hydrogen sulfide <=> L-Homocysteine + Succinate (R01288, EC 2.5.1.48). Catalysed by cystathionine gamma-synthase: A7H1H_1667.
* Hydrogen sulfide => Polysulfide. n Hydrogen sulfide + n Quinone <=> Polysulfide + n Hydroquinone (R10152, EC 1.8.5.4). Catalysed by sulfide:quinone oxidoreductase: A7H1H_0078.
* L-Homoserine => O-Succinyl-L-homoserine. Succinyl-CoA + L-Homoserine <=> CoA + O-Succinyl-L-homoserine (R01777, EC 2.3.1.46). Catalysed by homoserine O-acetyltransferase/O-succinyltransferase: metX (A7H1H_1396).
* Alkanesulfonate => Sulfite. Alkanesulfonate + Reduced FMN + Oxygen <=> Aldehyde + FMN + Sulfite + H2O (R07210, EC 1.14.14.5). Catalysed by alkanesulfonate monooxygenase: A7H1H_2273.
* Methanesulfonic acid => Sulfite. Methanesulfonic acid + Reduced FMN + Oxygen <=> FMN + Sulfite + H2O + Formaldehyde (R10206, EC 1.14.14.34, 1.14.14.5). Catalysed by alkanesulfonate monooxygenase: A7H1H_2273.

Other genes on the map:
* sbp (A7H1H_2265): sulfate-binding protein precursor [K23163]
* cysT (A7H1H_2261): CysATW sulfate ABC transporter, permease protein CysT [K02046]
* cysW (A7H1H_2260): CysATW sulfate ABC transporter, permease protein CysW [K02047]
* cysA (A7H1H_2259): CysATW sulfate ABC transporter, ATP-binding protein CysA [K02045; EC 7.3.2.3]
* A7H1H_2269: ABC transporter, substrate binding protein [K15553]
* A7H1H_2274: aliphatic sulfonates ABC transporter, substrate binding protein [K15553]
* A7H1H_2267: ABC transporter, permease protein [K15554]
* A7H1H_2272: aliphatic sulfonates ABC transporter, permease protein [K15554]
* A7H1H_2268: ABC transporter, ATP-binding protein [K15555; EC 7.6.2.14]
* A7H1H_2271: aliphatic sulfonates ABC transporter, ATP-binding protein [K15555; EC 7.6.2.14]

Modules complete in this genome:
* Cysteine biosynthesis, serine => cysteine (M00021)
